One subsystem of model_rs (Subasree514/Flux_Simulations), a genome-scale metabolic model of an organism or community that the file does not name: 4 reactions.

- 2-KETOGLUTARATE + 4-AMINO-BUTYRATE -> L-Glutamate + SUCC-S-ALD in the mitochondrion. GABATRANSAM-RXN:4-aminobutyrate aminotransferase (EC 2.6.1.19), no gene assigned.
- NAD + SUCC-S-ALD + H2O -> NADH + 2 H+ + Succinate in the mitochondrion. SUCCINATE-SEMIALDEHYDE-DEHYDROGENASE-RXN:Succinate-semialdehyde dehydrogenase (EC 1.2.1.24), no gene assigned.
- L-Glutamate + H+ -> 4-AMINO-BUTYRATE + CARBON-DIOXIDE in the cytoplasm. GLUTDECARBOX-RXN:Glutamate decarboxylase (EC 4.1.1.15), no gene assigned.
- 4-AMINO-BUTYRATE + Pyruvate -> L-ALPHA-ALANINE + SUCC-S-ALD in the mitochondrion. RXN-6902:NIL (EC 2.6.1.19), no gene assigned.

Subsystem: L-glutamate degradation XI